One subsystem of blankName (saracardoso/Metabolic_Models), a genome-scale metabolic model of Homo sapiens: 169 reactions and 205 genes.

- H+ + leukotriene C4 -> 5-L-gamma-glutamyl + LTD4 in the extracellular. MAR01084 (EC 2.3.2.2), encoded by GGT5 or GGT1 or GGTLC2 or GGT7 or GGT2P or GGTLC1 or GGT6. PMID 6122208. Closed in the default model.
- H2O + LTD4 -> glycine + leukotriene E4 in the extracellular. MAR01085 (EC 3.4.13.19), encoded by DPEP1 or DPEP3 or DPEP2. PMID 3563417, 6293969. Closed in the default model.
- CoA + H+ + N-acetyl-LTE4 <-> acetyl-CoA + leukotriene E4 in the cytosol. MAR01088 (EC 2.3.1.-), encoded by ZDHHC6 or HHAT or LPCAT2 or NAT14 or SH3GLB1 or ZDHHC8 or PNPLA3 or NAA10 or PORCN or ZDHHC15 or PLA2G15 or ZDHHC2 or YKT6 or NAT9 or NAA40 or LPCAT3 or NAA50 or NAA60 or LPGAT1 or MBOAT7 or PLAAT2 or NAT10 or ZDHHC4 or ESCO1 or MBOAT2 or NAT8 or LIPT1 or LPCAT1 or ZDHHC7 or ZDHHC5 or ZDHHC1 or ZDHHC12 or ZDHHC3 or ZDHHC19 or NAT16 or ZDHHC16 or ESCO2 or MBOAT1 or LCLAT1 or NAA20 or ZDHHC24 or ZDHHC14 or ZDHHC21 or LPCAT4 or ZDHHC13 or ZDHHC22 or MBOAT4 or ZDHHC20 or DGAT2L6 or ZDHHC23 or SATL1 or ZDHHC17 or ZDHHC9 or ZDHHC11 or GLYATL3 or ZDHHC18 or ZDHHC11B or NAA80. PMID 9870464, 9755286, 10833489, 9526099.
- H+ + leukotriene E4 -> 11-trans-LTE4 in the cytosol. MAR01087, no gene assigned.
- CoA + H+ + N-acetyl-LTE4 <-> acetyl-CoA + leukotriene E4 in the nucleus. MAR01091 (EC 2.3.1.-), encoded by ZDHHC6 or HHAT or LPCAT2 or NAT14 or SH3GLB1 or ZDHHC8 or PNPLA3 or NAA10 or PORCN or ZDHHC15 or PLA2G15 or ZDHHC2 or YKT6 or NAT9 or NAA40 or LPCAT3 or NAA50 or NAA60 or LPGAT1 or MBOAT7 or PLAAT2 or NAT10 or ZDHHC4 or ESCO1 or MBOAT2 or NAT8 or LIPT1 or LPCAT1 or ZDHHC7 or ZDHHC5 or ZDHHC1 or ZDHHC12 or ZDHHC3 or ZDHHC19 or NAT16 or ZDHHC16 or ESCO2 or MBOAT1 or LCLAT1 or NAA20 or ZDHHC24 or ZDHHC14 or ZDHHC21 or LPCAT4 or ZDHHC13 or ZDHHC22 or MBOAT4 or ZDHHC20 or DGAT2L6 or ZDHHC23 or SATL1 or ZDHHC17 or ZDHHC9 or ZDHHC11 or GLYATL3 or ZDHHC18 or ZDHHC11B or NAA80. PMID 9870464, 9755286, 10833489, 9526099.
- 5,6-epoxytetraene + H2O + NADP+ <-> H+ + leukotriene A4 + NADPH + O2 in the cytosol. MAR01093 (EC 1.13.11.31, 1.13.11.34), encoded by ALOX5 or ALOX12. PMID 10224163, 9870464, 11323741.
- H2O + leukotriene A4 -> leukotriene B4 in the cytosol. MAR01080 (EC 3.3.2.6, 3.4.11.6), encoded by LTA4H or RNPEP. PMID 6490615, 2995393.
- leukotriene B4 + NAD+ -> 12-keto-LTB4 + H+ + NADH in the cytosol. MAR01100 (EC 1.1.1.184), encoded by DHRS4 or CBR1 or CBR3. PMID 9862787, 11368003, 9799565.
- 12-keto-LTB4 + H+ + NADPH + O2 -> 12-oxo-20-hydroxy-LTB4 + H2O + NADP+ in the cytosol. MAR01107 (EC 1.14.13.30), encoded by CYP4F11 or CYP4F22 or CYP4F2 or CYP4F8 or CYP4F3. PMID 9799565, 9862787, 11368003.
- 12-oxo-20-hydroxy-LTB4 + H+ + NADPH + O2 -> 12-oxo-20-dihydroxy-LTB4 + H2O + NADP+ in the cytosol. MAR01109 (EC 1.14.13.30), encoded by CYP4F11 or CYP4F22 or CYP4F2 or CYP4F8 or CYP4F3. PMID 9799565, 9862787, 11368003.
- 12-oxo-20-dihydroxy-LTB4 + H+ + NADPH + O2 -> 12-oxo-20-trihydroxy-LTB4 + H2O + NADP+ in the cytosol. MAR01111 (EC 1.14.13.30), encoded by CYP4F11 or CYP4F22 or CYP4F2 or CYP4F8 or CYP4F3. PMID 9799565, 9862787, 11368003.
- 12-oxo-20-carboxy-LTB4 + H+ + H2O <-> 12-oxo-20-trihydroxy-LTB4 in the cytosol. MAR01114, no gene assigned. PMID 9799565, 9862787, 11368003.
- 12,20-dioxo-LTB4 + H2O <-> 12-oxo-20-dihydroxy-LTB4 in the cytosol. MAR01113, no gene assigned. PMID 9799565, 9862787, 11368003.
- 12-keto-LTB4 + GSH <-> 12-oxo-c-LTB3 in the cytosol. MAR01119 (EC 2.5.1.18), encoded by MGST1 or GSTO2 or GSTP1 or MGST2 or GSTT2 or GSTZ1 or GSTT2B or GSTM1 or GSTM5 or GSTM3 or MGST3 or PTGES or GSTO1 or HPGDS or GSTM4 or GSTA4 or GSTA3 or GSTA5 or GSTK1 or GSTM2 or GSTA1 or GSTA2. PMID 8244977.
- 10,11-dihydro-12R-hydroxy-LTC4 + NADP+ <-> 12-oxo-c-LTB3 + H+ + NADPH in the cytosol. MAR01123 (EC 1.1.1.184), encoded by DHRS4 or CBR1 or CBR3. PMID 8244977.
- 12-keto-LTB4 + H+ + NADH -> 10,11-dihydro-12-oxo-LTB4 + NAD+ in the cytosol. MAR01228 (EC 1.3.1.-), encoded by PTGR1 or HSD17B12 or TECRL. PMID 9862787, 8244977.
- 10,11-dihydro-12-oxo-LTB4 + H+ + NADPH -> 10,11-dihydro-LTB4 + NADP+ in the cytosol. MAR01231 (EC 1.1.1.184), encoded by DHRS4 or CBR1 or CBR3. PMID 9862787, 8244977. Closed in the default model.
- 10,11-dihydro-LTB4 + H+ + NADPH + O2 -> 20-OH-10,11-dihydro-LTB4 + H2O + NADP+ in the cytosol. MAR01234 (EC 1.14.13.30), encoded by CYP4F11 or CYP4F22 or CYP4F2 or CYP4F8 or CYP4F3. PMID 9862787, 8244977. Closed in the default model.
- 20-OH-10,11-dihydro-LTB4 + H+ + NADPH + O2 -> 10,11-dihydro-20-dihydroxy-LTB4 + H2O + NADP+ in the cytosol. MAR01236 (EC 1.14.13.30), encoded by CYP4F11 or CYP4F22 or CYP4F2 or CYP4F8 or CYP4F3. PMID 9862787, 8244977. Closed in the default model.
- 10,11-dihydro-20-dihydroxy-LTB4 + H+ + NADPH + O2 -> 10,11-dihydro-20-trihydroxy-LTB4 + H2O + NADP+ in the cytosol. MAR01238 (EC 1.14.13.30), encoded by CYP4F11 or CYP4F22 or CYP4F2 or CYP4F8 or CYP4F3. PMID 9862787, 8244977. Closed in the default model.
- 10,11-dihydro-20-trihydroxy-LTB4 <-> 20-COOH-10,11-dihydro-LTB4 + H+ + H2O in the cytosol. MAR01241, no gene assigned.
- 20-COOH-10,11-dihydro-LTB4 + NADP+ -> 20-COOH-LTB4 + H+ + NADPH in the cytosol. MAR01244 (EC 1.1.1.184), encoded by DHRS4 or CBR1 or CBR3. PMID 9862787, 8847485.
- 20-COOH-LTB4 + 2 H+ + NADH <-> 20-oxo-LTB4 + H2O + NAD+ in the cytosol. MAR01132 (EC 1.2.1.3), encoded by ALDH3A2 or ALDH2 or ALDH1B1 or ALDH9A1 or ALDH7A1. PMID 9799565, 9862787, 11368003.
- 20-OH-LTB4 + NAD+ <-> 20-oxo-LTB4 + H+ + NADH in the cytosol. MAR01129 (EC 1.1.1.1), encoded by ADHFE1 or ADH6 or ADH1A or ADH7 or ADH1B or ADH5 or ADH4 or ADH1C. PMID 9862787, 11368003, 9799565.
- 20-COOH-LTB4 + ATP + CoA -> 20-CoA-20-oxo-LTB4 + AMP + PPi in the cytosol. MAR01248 (EC 6.2.1.3), encoded by ACSL4 or ACSBG1 or ACSL3 or ACSBG2 or SLC27A2 or ACSL1 or ACSL6 or ACSL5 or MEIKIN. PMID 9784915. Closed in the default model.
- 10,11-dihydro-LTB4-CoA + AMP + PPi <-> 10,11-dihydro-LTB4 + ATP + CoA in the cytosol. MAR01263 (EC 6.2.1.3), encoded by ACSL4 or ACSBG1 or ACSL3 or ACSBG2 or SLC27A2 or ACSL1 or ACSL6 or ACSL5 or MEIKIN. PMID 9784915.
- 10,11-dihydro-12-epi-LTB4 <-> 10,11-dihydro-LTB4 in the cytosol. MAR01285, no gene assigned. PMID 9862787, 8244977.
- 10,11-dihydro-12-epi-LTB4 + NADP+ <-> 10,11-dihydro-12-oxo-LTB4 + H+ + NADPH in the cytosol. MAR01280 (EC 1.1.1.184), encoded by DHRS4 or CBR1 or CBR3.
- H+ + leukotriene B4 + NADPH + O2 -> 20-OH-LTB4 + H2O + NADP+ in the cytosol. MAR01126 (EC 1.14.13.30), encoded by CYP4F11 or CYP4F22 or CYP4F2 or CYP4F8 or CYP4F3.
- 20-OH-LTB4 + H+ + NADPH + O2 -> 20-dihydroxy-LTB4 + H2O + NADP+ in the cytosol. MAR01137 (EC 1.14.13.30), encoded by CYP4F11 or CYP4F22 or CYP4F2 or CYP4F8 or CYP4F3. PMID 9799565, 9862787, 11368003.
- 20-dihydroxy-LTB4 + H+ + NADPH + O2 -> 20-trihydroxy-LTB4 + H2O + NADP+ in the cytosol. MAR01139 (EC 1.14.13.30), encoded by CYP4F11 or CYP4F22 or CYP4F2 or CYP4F8 or CYP4F3. PMID 9799565, 9862787, 11368003.
- GSH + leukotriene A4 -> leukotriene C4 in the cytosol. MAR01081 (EC 4.4.1.20), encoded by LTC4S. PMID 8052639, 7937884.
- H2O + leukotriene C4 -> glutamate + LTD4 in the cytosol. MAR04796 (EC 2.3.2.2), encoded by GGT5 or GGT1 or GGTLC2 or GGT7 or GGT2P or GGT6 or GGTLC3. PMID 1968061. Closed in the default model.
- H2O + leukotriene A4 -> 12-epi-LTB4 in the cytosol. MAR01092, no gene assigned.
- H+ + leukotriene A4 + NADPH + O2 -> 5,6-epoxytetraene + H2O + NADP+ in the nucleus. MAR01096 (EC 1.13.11.31, 1.13.11.34), encoded by ALOX5 or ALOX12. PMID 10224163, 9870464, 11323741.
- 13,14-dihydro-15-oxo-lipoxin A4 + NADP+ <-> 15-oxo-lipoxin A4 + H+ + NADPH in the cytosol. MAR01098 (EC 1.1.1.-), encoded by HSD17B14 or HSD3B7 or DHRS2 or HTATIP2 or RDH10 or MDH1B or RDH12 or CBR4 or CTBP1 or RDH13 or BDH2 or HSD11B1L or SDR9C7 or SDR16C5 or HSD11B2 or SDR42E2 or SDR42E1 or WWOX or AKR1C1 or ADH5 or AKR1B10 or HSD17B11 or AKR1C4 or HSD17B8 or AKR1B15 or RDH14. PMID 10837478.
- 15-oxo-lipoxin A4 + H+ + NADH <-> lipoxin A4 + NAD+ in the cytosol. MAR01097 (EC 1.1.1.141), encoded by HPGD.
- 13,14-dihydro-15-oxo-lipoxin A4 + H+ + NADPH <-> 13,14-dihydro-lipoxin A4 + NADP+ in the cytosol. MAR01099 (EC 1.1.1.141), encoded by HPGD.
- leukotriene B4 + NAD+ -> 12-keto-LTB4 + H+ + NADH in the mitochondria. MAR01101 (EC 1.1.1.184), encoded by DHRS4 or CBR1 or CBR3. PMID 9862787, 11368003, 9799565. Closed in the default model.
- 12-keto-LTB4 + GSH <-> 12-oxo-c-LTB3 in the mitochondria. MAR01120 (EC 2.5.1.18), encoded by MGST1 or GSTO2 or GSTP1 or MGST2 or GSTT2 or GSTZ1 or GSTT2B or GSTM1 or GSTM5 or GSTM3 or MGST3 or PTGES or GSTO1 or HPGDS or GSTM4 or GSTA4 or GSTA3 or GSTA5 or GSTK1 or GSTM2 or GSTA1 or GSTA2. PMID 8244977.
- 10,11-dihydro-12R-hydroxy-LTC4 + NADP+ <-> 12-oxo-c-LTB3 + H+ + NADPH in the mitochondria. MAR01124 (EC 1.1.1.184), encoded by DHRS4 or CBR1 or CBR3. PMID 8244977.
- 12-keto-LTB4 + H+ + NADH -> 10,11-dihydro-12-oxo-LTB4 + NAD+ in the mitochondria. MAR01229 (EC 1.3.1.-), encoded by PTGR1 or HSD17B12 or TECRL. PMID 9862787, 8244977.
- 10,11-dihydro-12-oxo-LTB4 + H+ + NADPH -> 10,11-dihydro-LTB4 + NADP+ in the mitochondria. MAR01232 (EC 1.1.1.184), encoded by DHRS4 or CBR1 or CBR3. PMID 9862787, 8244977. Closed in the default model.
- 10,11-dihydro-12-epi-LTB4 + NADP+ <-> 10,11-dihydro-12-oxo-LTB4 + H+ + NADPH in the mitochondria. MAR01281 (EC 1.1.1.184), encoded by DHRS4 or CBR1 or CBR3.
- leukotriene B4 + NADP+ -> 12-keto-LTB4 + H+ + NADPH in the mitochondria. MAR01102 (EC 1.1.1.184), encoded by DHRS4 or CBR1 or CBR3. PMID 7929234, 1326548.
- leukotriene B4 + NAD+ -> 12-keto-LTB4 + H+ + NADH in the endoplasmic reticulum. MAR01103 (EC 1.1.1.184), encoded by DHRS4 or CBR1 or CBR3. PMID 9862787, 11368003, 9799565.
- 12-keto-LTB4 + H+ + NADPH + O2 -> 12-oxo-20-hydroxy-LTB4 + H2O + NADP+ in the endoplasmic reticulum. MAR01108 (EC 1.14.13.30), encoded by CYP4F11 or CYP4F22 or CYP4F2 or CYP4F8 or CYP4F3. PMID 9799565, 9862787, 11368003.
- 12-oxo-20-hydroxy-LTB4 + H+ + NADPH + O2 -> 12-oxo-20-dihydroxy-LTB4 + H2O + NADP+ in the endoplasmic reticulum. MAR01110 (EC 1.14.13.30), encoded by CYP4F11 or CYP4F22 or CYP4F2 or CYP4F8 or CYP4F3. PMID 9799565, 9862787, 11368003.
- 12-oxo-20-dihydroxy-LTB4 + H+ + NADPH + O2 -> 12-oxo-20-trihydroxy-LTB4 + H2O + NADP+ in the endoplasmic reticulum. MAR01112 (EC 1.14.13.30), encoded by CYP4F11 or CYP4F22 or CYP4F2 or CYP4F8 or CYP4F3. PMID 9799565, 9862787, 11368003.
- 12-oxo-20-carboxy-LTB4 + H+ + H2O <-> 12-oxo-20-trihydroxy-LTB4 in the endoplasmic reticulum. MAR01115, no gene assigned. PMID 9799565, 9862787, 11368003.
- 12-keto-LTB4 + GSH <-> 12-oxo-c-LTB3 in the endoplasmic reticulum. MAR01121 (EC 2.5.1.18), encoded by MGST1 or GSTO2 or GSTP1 or MGST2 or GSTT2 or GSTZ1 or GSTT2B or GSTM1 or GSTM5 or GSTM3 or MGST3 or PTGES or GSTO1 or HPGDS or GSTM4 or GSTA4 or GSTA3 or GSTA5 or GSTK1 or GSTM2 or GSTA1 or GSTA2. PMID 8244977.
- leukotriene B4 + NADP+ -> 12-keto-LTB4 + H+ + NADPH in the peroxisome. MAR01105 (EC 1.1.1.184), encoded by DHRS4 or CBR1 or CBR3. PMID 7929234, 1326548.
- 12-keto-LTB4 + GSH <-> 12-oxo-c-LTB3 in the peroxisome. MAR01122 (EC 2.5.1.18), encoded by MGST1 or GSTO2 or GSTP1 or MGST2 or GSTT2 or GSTZ1 or GSTT2B or GSTM1 or GSTM5 or GSTM3 or MGST3 or PTGES or GSTO1 or HPGDS or GSTM4 or GSTA4 or GSTA3 or GSTA5 or GSTK1 or GSTM2 or GSTA1 or GSTA2. PMID 8244977.
- 10,11-dihydro-12R-hydroxy-LTC4 + NADP+ <-> 12-oxo-c-LTB3 + H+ + NADPH in the peroxisome. MAR01125 (EC 1.1.1.184), encoded by DHRS4 or CBR1 or CBR3. PMID 8244977.
- 12-keto-LTB4 + H+ + NADH -> 10,11-dihydro-12-oxo-LTB4 + NAD+ in the peroxisome. MAR01230 (EC 1.3.1.-), encoded by PTGR1 or HSD17B12 or TECRL. PMID 9862787, 8244977.
- 10,11-dihydro-12-oxo-LTB4 + H+ + NADPH -> 10,11-dihydro-LTB4 + NADP+ in the peroxisome. MAR01233 (EC 1.1.1.184), encoded by DHRS4 or CBR1 or CBR3. PMID 9862787, 8244977. Closed in the default model.
- 10,11-dihydro-12-epi-LTB4 + NADP+ <-> 10,11-dihydro-12-oxo-LTB4 + H+ + NADPH in the peroxisome. MAR01282 (EC 1.1.1.184), encoded by DHRS4 or CBR1 or CBR3.
- leukotriene B4 + NAD+ -> 12-keto-LTB4 + H+ + NADH in the peroxisome. MAR01106 (EC 1.1.1.184), encoded by DHRS4 or CBR1 or CBR3. PMID 9862787, 11368003, 9799565. Closed in the default model.
- 12-oxo-10,11-dihydro-20-COOH-LTB4 + NADP+ <-> 12-oxo-20-carboxy-LTB4 + H+ + NADPH in the cytosol. MAR01116 (EC 1.1.1.184), encoded by DHRS4 or CBR1 or CBR3. PMID 8244977, 9862787.
- 12-oxo-10,11-dihydro-20-COOH-LTB4 + NADP+ <-> 12-oxo-20-carboxy-LTB4 + H+ + NADPH in the endoplasmic reticulum. MAR01117 (EC 1.1.1.184), encoded by DHRS4 or CBR1 or CBR3. PMID 8244977, 9862787.
- H+ + leukotriene B4 + NADPH + O2 -> 20-OH-LTB4 + H2O + NADP+ in the mitochondria. MAR01127 (EC 1.14.13.30), encoded by CYP4F11 or CYP4F22 or CYP4F2 or CYP4F8 or CYP4F3.
- 20-OH-LTB4 + NAD+ <-> 20-oxo-LTB4 + H+ + NADH in the mitochondria. MAR01130 (EC 1.1.1.1), encoded by ADHFE1 or ADH6 or ADH1A or ADH7 or ADH1B or ADH5 or ADH4 or ADH1C. PMID 9862787, 11368003, 9799565.
- 20-COOH-LTB4 + 2 H+ + NADH <-> 20-oxo-LTB4 + H2O + NAD+ in the mitochondria. MAR01133 (EC 1.2.1.3), encoded by ALDH3A2 or ALDH2 or ALDH1B1 or ALDH9A1 or ALDH7A1. PMID 9799565, 9862787, 11368003.
- H+ + leukotriene B4 + NADPH + O2 -> 20-OH-LTB4 + H2O + NADP+ in the endoplasmic reticulum. MAR01128 (EC 1.14.13.30), encoded by CYP4F11 or CYP4F22 or CYP4F2 or CYP4F8 or CYP4F3. Closed in the default model.
- 20-OH-LTB4 + NAD+ -> 20-oxo-LTB4 + H+ + NADH in the endoplasmic reticulum. MAR01131 (EC 1.1.1.1), encoded by ADHFE1 or ADH6 or ADH1A or ADH7 or ADH1B or ADH5 or ADH4 or ADH1C. PMID 9862787, 11368003, 9799565. Closed in the default model.
- 20-OH-LTB4 + H+ + NADPH + O2 -> 20-dihydroxy-LTB4 + H2O + NADP+ in the endoplasmic reticulum. MAR01138 (EC 1.14.13.30), encoded by CYP4F11 or CYP4F22 or CYP4F2 or CYP4F8 or CYP4F3. PMID 9799565, 9862787, 11368003. Closed in the default model.
- 20-dihydroxy-LTB4 -> 20-oxo-LTB4 + H2O in the endoplasmic reticulum. MAR01136, no gene assigned. PMID 9799565, 9862787, 11368003. Closed in the default model.
- 20-dihydroxy-LTB4 + H+ + NADPH + O2 -> 20-trihydroxy-LTB4 + H2O + NADP+ in the endoplasmic reticulum. MAR01140 (EC 1.14.13.30), encoded by CYP4F11 or CYP4F22 or CYP4F2 or CYP4F8 or CYP4F3. PMID 9799565, 9862787, 11368003. Closed in the default model.
- 20-COOH-LTB4 + 2 H+ + NADH -> 20-oxo-LTB4 + H2O + NAD+ in the endoplasmic reticulum. MAR01134 (EC 1.2.1.3), encoded by ALDH3A2 or ALDH2 or ALDH1B1 or ALDH9A1 or ALDH7A1. PMID 9799565, 9862787, 11368003. Closed in the default model.
- 20-COOH-LTB4 + H+ + H2O -> 20-trihydroxy-LTB4 in the endoplasmic reticulum. MAR01142, no gene assigned. PMID 9799565, 9862787, 11368003. Closed in the default model.
- 5-oxo-6-trans-LTB4 + H+ + NADPH <-> 6-trans-LTB4 + NADP+ in the cytosol. MAR01146 (EC 1.1.1.184), encoded by DHRS4 or CBR1 or CBR3. PMID 9694844.
- 5-oxo-6-trans-LTB4 + H+ + NADPH <-> 6-trans-LTB4 + NADP+ in the mitochondria. MAR01147 (EC 1.1.1.184), encoded by DHRS4 or CBR1 or CBR3. PMID 9694844.
- 5-oxo-6-trans-LTB4 + H+ + NADPH <-> 6-trans-LTB4 + NADP+ in the peroxisome. MAR01148 (EC 1.1.1.184), encoded by DHRS4 or CBR1 or CBR3. PMID 9694844.
- 5-oxo-6-trans-LTB4 + H+ + NADPH <-> 6,7-dihydro-5-oxo-LTB4 + NADP+ in the cytosol. MAR01149, encoded by CYP3A43 or CYP2D6 or CYP3A5 or CYP2C18 or CYP2E1 or CYP2J2 or CYP19A1 or CYP1B1 or CYP2C9 or CYP2C8 or CYP1A1 or CYP1A2 or CYP4B1 or CYP2U1 or CYP3A4 or CYP3A7 or CYP2S1 or CYP4F11 or CYP4Z1 or CYP4F12 or CYP4X1 or CYP4F8 or CYP2B6 or CYP2F1 or CYP2A13 or CYP2A7 or CYP2A6 or CYP3A7-CYP3A51P.
- 6,7-dihydro-5-oxo-LTB4 + H+ + NADPH <-> 6,7-dihydro-LTB4 + NADP+ in the cytosol. MAR01153 (EC 1.14.14.1), encoded by CYP3A43 or CYP2D6 or CYP3A5 or CYP2C18 or CYP2E1 or CYP2J2 or CYP19A1 or CYP1B1 or CYP2C9 or CYP2C8 or CYP1A1 or CYP1A2 or CYP4B1 or CYP2U1 or CYP3A4 or CYP3A7 or CYP2C19 or CYP2S1 or CYP4F11 or CYP4Z1 or CYP4F12 or CYP4X1 or CYP4F8 or CYP2B6 or CYP2F1 or CYP2A13 or CYP2A7 or CYP2A6 or CYP3A7-CYP3A51P. PMID 9694844.
- 5-oxo-12(R)-hydroxy-eicosa-(8E,10E,14Z)-trienoyl-CoA + AMP + PPi <-> 6,7-dihydro-5-oxo-LTB4 + ATP + CoA in the cytosol. MAR01157 (EC 6.2.1.3), encoded by ACSL4 or ACSBG1 or ACSL3 or ACSBG2 or SLC27A2 or ACSL1 or ACSL6 or ACSL5 or MEIKIN. PMID 9784915.
- 5-oxo-6-trans-LTB4 + H+ + NADPH <-> 6,7-dihydro-5-oxo-LTB4 + NADP+ in the mitochondria. MAR01150, encoded by CYP3A43 or CYP2D6 or CYP3A5 or CYP2C18 or CYP2E1 or CYP2J2 or CYP19A1 or CYP1B1 or CYP2C9 or CYP2C8 or CYP1A1 or CYP1A2 or CYP4B1 or CYP2U1 or CYP3A4 or CYP3A7 or CYP2S1 or CYP4F11 or CYP4Z1 or CYP4F12 or CYP4X1 or CYP4F8 or CYP2B6 or CYP2F1 or CYP2A13 or CYP2A7 or CYP2A6 or CYP3A7-CYP3A51P.
- 6,7-dihydro-5-oxo-LTB4 + H+ + NADPH <-> 6,7-dihydro-LTB4 + NADP+ in the mitochondria. MAR01154 (EC 1.14.14.1), encoded by CYP3A43 or CYP2D6 or CYP3A5 or CYP2C18 or CYP2E1 or CYP2J2 or CYP19A1 or CYP1B1 or CYP2C9 or CYP2C8 or CYP1A1 or CYP1A2 or CYP4B1 or CYP2U1 or CYP3A4 or CYP3A7 or CYP2C19 or CYP2S1 or CYP4F11 or CYP4Z1 or CYP4F12 or CYP4X1 or CYP4F8 or CYP2B6 or CYP2F1 or CYP2A13 or CYP2A7 or CYP2A6 or CYP3A7-CYP3A51P. PMID 9694844.
- 5-oxo-6-trans-LTB4 + H+ + NADPH <-> 6,7-dihydro-5-oxo-LTB4 + NADP+ in the endoplasmic reticulum. MAR01151, encoded by CYP3A43 or CYP2D6 or CYP3A5 or CYP2C18 or CYP2E1 or CYP2J2 or CYP19A1 or CYP1B1 or CYP2C9 or CYP2C8 or CYP1A1 or CYP1A2 or CYP4B1 or CYP2U1 or CYP3A4 or CYP3A7 or CYP2S1 or CYP4F11 or CYP4Z1 or CYP4F12 or CYP4X1 or CYP4F8 or CYP2B6 or CYP2F1 or CYP2A13 or CYP2A7 or CYP2A6 or CYP3A7-CYP3A51P.
- 6,7-dihydro-5-oxo-LTB4 + H+ + NADPH <-> 6,7-dihydro-LTB4 + NADP+ in the endoplasmic reticulum. MAR01155 (EC 1.14.14.1), encoded by CYP3A43 or CYP2D6 or CYP3A5 or CYP2C18 or CYP2E1 or CYP2J2 or CYP19A1 or CYP1B1 or CYP2C9 or CYP2C8 or CYP1A1 or CYP1A2 or CYP4B1 or CYP2U1 or CYP3A4 or CYP3A7 or CYP2C19 or CYP2S1 or CYP4F11 or CYP4Z1 or CYP4F12 or CYP4X1 or CYP4F8 or CYP2B6 or CYP2F1 or CYP2A13 or CYP2A7 or CYP2A6 or CYP3A7-CYP3A51P. PMID 9694844.
- 5-oxo-6-trans-LTB4 + H+ + NADPH <-> 6,7-dihydro-5-oxo-LTB4 + NADP+ in the peroxisome. MAR01152, encoded by CYP3A43 or CYP2D6 or CYP3A5 or CYP2C18 or CYP2E1 or CYP2J2 or CYP19A1 or CYP1B1 or CYP2C9 or CYP2C8 or CYP1A1 or CYP1A2 or CYP4B1 or CYP2U1 or CYP3A4 or CYP3A7 or CYP2S1 or CYP4F11 or CYP4Z1 or CYP4F12 or CYP4X1 or CYP4F8 or CYP2B6 or CYP2F1 or CYP2A13 or CYP2A7 or CYP2A6 or CYP3A7-CYP3A51P.
- 6,7-dihydro-5-oxo-LTB4 + H+ + NADPH <-> 6,7-dihydro-LTB4 + NADP+ in the peroxisome. MAR01156 (EC 1.14.14.1), encoded by CYP3A43 or CYP2D6 or CYP3A5 or CYP2C18 or CYP2E1 or CYP2J2 or CYP19A1 or CYP1B1 or CYP2C9 or CYP2C8 or CYP1A1 or CYP1A2 or CYP4B1 or CYP2U1 or CYP3A4 or CYP3A7 or CYP2C19 or CYP2S1 or CYP4F11 or CYP4Z1 or CYP4F12 or CYP4X1 or CYP4F8 or CYP2B6 or CYP2F1 or CYP2A13 or CYP2A7 or CYP2A6 or CYP3A7-CYP3A51P. PMID 9694844.
- 5-oxo-12(R)-hydroxy-eicosa-(8E,10E,14Z)-trienoyl-CoA + AMP + PPi -> 6,7-dihydro-5-oxo-LTB4 + ATP + CoA in the mitochondria. MAR01158 (EC 6.2.1.3), encoded by ACSL4 or ACSBG1 or ACSL3 or ACSBG2 or SLC27A2 or ACSL1 or ACSL6 or ACSL5 or MEIKIN. PMID 9784915. Closed in the default model.
- 5-oxo-12(R)-hydroxy-eicosa-(8E,10E,14Z)-trienoyl-CoA + AMP + PPi -> 6,7-dihydro-5-oxo-LTB4 + ATP + CoA in the endoplasmic reticulum. MAR01159 (EC 6.2.1.3), encoded by ACSL4 or ACSBG1 or ACSL3 or ACSBG2 or SLC27A2 or ACSL1 or ACSL6 or ACSL5 or MEIKIN. PMID 9784915. Closed in the default model.
- 5-oxo-12(R)-hydroxy-eicosa-(8E,10E,14Z)-trienoyl-CoA + AMP + PPi -> 6,7-dihydro-5-oxo-LTB4 + ATP + CoA in the peroxisome. MAR01160 (EC 6.2.1.3), encoded by ACSL4 or ACSBG1 or ACSL3 or ACSBG2 or SLC27A2 or ACSL1 or ACSL6 or ACSL5 or MEIKIN. PMID 9784915. Closed in the default model.
- 5-oxo-12(R)-hydroxy-eicosa-(8E,10E,14Z)-trienoyl-CoA + O2 -> 5-oxo-12(R)-hydroxy-eicosa-(2E,8E,10E,14Z)-tetraenoyl-CoA + H2O2 in the mitochondria. MAR01161 (EC 1.3.3.6), encoded by ACOX3 or ACOX1. PMID 7649996.
- 5-oxo-12(R)-hydroxy-eicosa-(2E,8E,10E,14Z)-tetraenoyl-CoA + H2O -> 3(S),12(R)-dihydroxy-5-oxo-eicosa-(8E,10E,14Z)-trienoyl-CoA in the mitochondria. MAR01163 (EC 4.2.1.17), encoded by HADHA and EHHADH and ECHS1. PMID 7649996.
- 3(S),12(R)-dihydroxy-5-oxo-eicosa-(8E,10E,14Z)-trienoyl-CoA + NAD+ -> 3,5-dioxo-12(R)-hydroxy-eicosa-(8E,10E,14Z)-trienoyl-CoA + H+ + NADH in the mitochondria. MAR01165 (EC 1.1.1.35, 1.1.1.211), encoded by HSD17B10 and HADHA and HADH. PMID 7649996.
- 3,5-dioxo-12(R)-hydroxy-eicosa-(8E,10E,14Z)-trienoyl-CoA + CoA -> 3-oxo-10(R)-hydroxy-octadeca-(6E,8E,12Z)-trienoyl-CoA + acetyl-CoA in the mitochondria. MAR01167 (EC 2.3.1.16, 1.1.1.211), encoded by HADHA and HADHB and ACAA2. PMID 7649996.
- 3-oxo-10(R)-hydroxy-octadeca-(6E,8E,12Z)-trienoyl-CoA + H2O -> 3-oxo-10(R)-hydroxy-octadeca-(6E,8E,12Z)-trienoate + CoA + H+ in the mitochondria. MAR01170 (EC 3.1.2.2), encoded by ACOT7 or ACOT2 or BAAT or ACOT4 or ACOT1 or ACOT6. PMID 11673457.
- 5-oxo-12(R)-hydroxy-eicosa-(8E,10E,14Z)-trienoyl-CoA + O2 -> 5-oxo-12(R)-hydroxy-eicosa-(2E,8E,10E,14Z)-tetraenoyl-CoA + H2O2 in the peroxisome. MAR01162 (EC 1.3.3.6), encoded by ACOX3 or ACOX1. PMID 7649996.
- 5-oxo-12(R)-hydroxy-eicosa-(2E,8E,10E,14Z)-tetraenoyl-CoA + H2O -> 3(S),12(R)-dihydroxy-5-oxo-eicosa-(8E,10E,14Z)-trienoyl-CoA in the peroxisome. MAR01164 (EC 4.2.1.17), encoded by HADHA and EHHADH and ECI1 and ECI2. PMID 7649996.
- 3(S),12(R)-dihydroxy-5-oxo-eicosa-(8E,10E,14Z)-trienoyl-CoA + NAD+ -> 3,5-dioxo-12(R)-hydroxy-eicosa-(8E,10E,14Z)-trienoyl-CoA + H+ + NADH in the peroxisome. MAR01166 (EC 1.1.1.35, 1.1.1.211), encoded by ACAA1 and EHHADH and HSD17B4. PMID 7649996.
- 3,5-dioxo-12(R)-hydroxy-eicosa-(8E,10E,14Z)-trienoyl-CoA + CoA -> 3-oxo-10(R)-hydroxy-octadeca-(6E,8E,12Z)-trienoyl-CoA + acetyl-CoA in the peroxisome. MAR01168 (EC 2.3.1.16), encoded by ACAA1 and MYO5B. PMID 7649996.
- 3-oxo-10(R)-hydroxy-octadeca-(6E,8E,12Z)-trienoyl-CoA + H2O -> 3-oxo-10(R)-hydroxy-octadeca-(6E,8E,12Z)-trienoate + CoA + H+ in the peroxisome. MAR01171 (EC 3.1.2.2), encoded by ACOT7 or ACOT2 or BAAT or ACOT4 or ACOT1 or ACOT6. PMID 11673457.
- 5-oxo-(6E)-12-epi-LTB4 <-> 5-oxo-12-HETE in the cytosol. MAR01186, no gene assigned. PMID 1326548, 7929234.
- 5-oxo-(6E)-12-epi-LTB4 + H+ + NADPH <-> 6-trans-12-epi-LTB4 + NADP+ in the cytosol. MAR01190 (EC 1.1.1.184), encoded by DHRS4 or CBR1 or CBR3. PMID 9694844.
- 5-oxo-(6E)-12-epi-LTB4 + H+ + NADPH <-> 6-trans-12-epi-LTB4 + NADP+ in the mitochondria. MAR01191 (EC 1.1.1.184), encoded by DHRS4 or CBR1 or CBR3. PMID 9694844.
- 5-oxo-(6E)-12-epi-LTB4 + H+ + NADPH <-> 6-trans-12-epi-LTB4 + NADP+ in the peroxisome. MAR01192 (EC 1.1.1.184), encoded by DHRS4 or CBR1 or CBR3. PMID 9694844.
- 5-oxo-(6E)-12-epi-LTB4 + H+ + NADPH <-> 6,7-dihydro-5-oxo-12-epi-LTB4 + NADP+ in the cytosol. MAR01193 (EC 1.14.14.1), encoded by CYP3A43 or CYP2D6 or CYP3A5 or CYP2C18 or CYP2E1 or CYP2J2 or CYP19A1 or CYP1B1 or CYP2C9 or CYP2C8 or CYP1A1 or CYP1A2 or CYP4B1 or CYP2U1 or CYP3A4 or CYP3A7 or CYP2C19 or CYP2S1 or CYP4F11 or CYP4Z1 or CYP4F12 or CYP4X1 or CYP4F8 or CYP2B6 or CYP2F1 or CYP2A13 or CYP2A7 or CYP2A6 or CYP3A7-CYP3A51P. PMID 9694844.
- 6,7-dihydro-12-epi-LTB4 + NADP+ <-> 6,7-dihydro-5-oxo-12-epi-LTB4 + H+ + NADPH in the cytosol. MAR01197, no gene assigned.
- 5-oxo-12(S)-hydroxy-eicosa-(8E,10E,14Z)-trienoyl-CoA + AMP + PPi <-> 6,7-dihydro-5-oxo-12-epi-LTB4 + ATP + CoA in the cytosol. MAR01200 (EC 6.2.1.3), encoded by ACSL4 or ACSBG1 or ACSL3 or ACSBG2 or SLC27A2 or ACSL1 or ACSL6 or ACSL5 or MEIKIN. PMID 9784915.
- 5-oxo-(6E)-12-epi-LTB4 + H+ + NADPH <-> 6,7-dihydro-5-oxo-12-epi-LTB4 + NADP+ in the mitochondria. MAR01194 (EC 1.14.14.1), encoded by CYP3A43 or CYP2D6 or CYP3A5 or CYP2C18 or CYP2E1 or CYP2J2 or CYP19A1 or CYP1B1 or CYP2C9 or CYP2C8 or CYP1A1 or CYP1A2 or CYP4B1 or CYP2U1 or CYP3A4 or CYP3A7 or CYP2C19 or CYP2S1 or CYP4F11 or CYP4Z1 or CYP4F12 or CYP4X1 or CYP4F8 or CYP2B6 or CYP2F1 or CYP2A13 or CYP2A7 or CYP2A6 or CYP3A7-CYP3A51P. PMID 9694844.
- 6,7-dihydro-12-epi-LTB4 + NADP+ <-> 6,7-dihydro-5-oxo-12-epi-LTB4 + H+ + NADPH in the mitochondria. MAR01198, no gene assigned.
- 5-oxo-12(S)-hydroxy-eicosa-(8E,10E,14Z)-trienoyl-CoA + AMP + PPi <-> 6,7-dihydro-5-oxo-12-epi-LTB4 + ATP + CoA in the mitochondria. MAR01201 (EC 6.2.1.3), encoded by ACSL4 or ACSBG1 or ACSL3 or ACSBG2 or SLC27A2 or ACSL1 or ACSL6 or ACSL5 or MEIKIN. PMID 9784915.
- 5-oxo-(6E)-12-epi-LTB4 + H+ + NADPH <-> 6,7-dihydro-5-oxo-12-epi-LTB4 + NADP+ in the endoplasmic reticulum. MAR01195 (EC 1.14.14.1), encoded by CYP3A43 or CYP2D6 or CYP3A5 or CYP2C18 or CYP2E1 or CYP2J2 or CYP19A1 or CYP1B1 or CYP2C9 or CYP2C8 or CYP1A1 or CYP1A2 or CYP4B1 or CYP2U1 or CYP3A4 or CYP3A7 or CYP2C19 or CYP2S1 or CYP4F11 or CYP4Z1 or CYP4F12 or CYP4X1 or CYP4F8 or CYP2B6 or CYP2F1 or CYP2A13 or CYP2A7 or CYP2A6 or CYP3A7-CYP3A51P. PMID 9694844.
- 5-oxo-12(S)-hydroxy-eicosa-(8E,10E,14Z)-trienoyl-CoA + AMP + PPi <-> 6,7-dihydro-5-oxo-12-epi-LTB4 + ATP + CoA in the endoplasmic reticulum. MAR01202 (EC 6.2.1.3), encoded by ACSL4 or ACSBG1 or ACSL3 or ACSBG2 or SLC27A2 or ACSL1 or ACSL6 or ACSL5 or MEIKIN. PMID 9784915.
- 5-oxo-(6E)-12-epi-LTB4 + H+ + NADPH <-> 6,7-dihydro-5-oxo-12-epi-LTB4 + NADP+ in the peroxisome. MAR01196 (EC 1.14.14.1), encoded by CYP3A43 or CYP2D6 or CYP3A5 or CYP2C18 or CYP2E1 or CYP2J2 or CYP19A1 or CYP1B1 or CYP2C9 or CYP2C8 or CYP1A1 or CYP1A2 or CYP4B1 or CYP2U1 or CYP3A4 or CYP3A7 or CYP2C19 or CYP2S1 or CYP4F11 or CYP4Z1 or CYP4F12 or CYP4X1 or CYP4F8 or CYP2B6 or CYP2F1 or CYP2A13 or CYP2A7 or CYP2A6 or CYP3A7-CYP3A51P. PMID 9694844.
- 6,7-dihydro-12-epi-LTB4 + NADP+ <-> 6,7-dihydro-5-oxo-12-epi-LTB4 + H+ + NADPH in the peroxisome. MAR01199, no gene assigned.
- 5-oxo-12(S)-hydroxy-eicosa-(8E,10E,14Z)-trienoyl-CoA + AMP + PPi <-> 6,7-dihydro-5-oxo-12-epi-LTB4 + ATP + CoA in the peroxisome. MAR01203 (EC 6.2.1.3), encoded by ACSL4 or ACSBG1 or ACSL3 or ACSBG2 or SLC27A2 or ACSL1 or ACSL6 or ACSL5 or MEIKIN. PMID 9784915.
- 5-oxo-12(S)-hydroxy-eicosa-(8E,10E,14Z)-trienoyl-CoA + O2 -> 5-oxo-12(S)-hydroxy-eicosa-(2E,8E,10E,14Z)-tetraenoyl-CoA + H2O2 in the mitochondria. MAR01204 (EC 1.3.3.6), encoded by ACOX3 or ACOX1. PMID 7649996.
- 5-oxo-12(S)-hydroxy-eicosa-(2E,8E,10E,14Z)-tetraenoyl-CoA + H2O -> 3(S),12(S)-dihydroxy-5-oxo-eicosa-(8E,10E,14Z)-trienoyl-CoA in the mitochondria. MAR01206 (EC 4.2.1.17), encoded by HADHA and EHHADH and ECHS1. PMID 7649996.
- 3(S),12(S)-dihydroxy-5-oxo-eicosa-(8E,10E,14Z)-trienoyl-CoA + NAD+ -> 3,5-dioxo-12(S)-hydroxy-eicosa-(8E,10E,14Z)-trienoyl-CoA + H+ + NADH in the mitochondria. MAR01208 (EC 1.1.1.35, 1.1.1.211), encoded by HSD17B10 and HADHA and HADH. PMID 7649996.
- 3,5-dioxo-12(S)-hydroxy-eicosa-(8E,10E,14Z)-trienoyl-CoA + CoA -> 3-oxo-10(S)-hydroxy-octadeca-(6E,8E,12Z)-trienoyl-CoA + acetyl-CoA in the mitochondria. MAR01210 (EC 2.3.1.16, 1.1.1.211), encoded by HADHA and HADHB and ACAA2. PMID 7649996.
- 3-oxo-10(S)-hydroxy-octadeca-(6E,8E,12Z)-trienoyl-CoA + H2O -> 3-oxo-10(S)-hydroxy-octadeca-(6E,8E,12Z)-trienoate + CoA + H+ in the mitochondria. MAR01212 (EC 3.1.2.2), encoded by ACOT7 or ACOT2 or BAAT or ACOT4 or ACOT1 or ACOT6. PMID 11673457.
- 5-oxo-12(S)-hydroxy-eicosa-(8E,10E,14Z)-trienoyl-CoA + O2 -> 5-oxo-12(S)-hydroxy-eicosa-(2E,8E,10E,14Z)-tetraenoyl-CoA + H2O2 in the peroxisome. MAR01205 (EC 1.3.3.6), encoded by ACOX3 or ACOX1. PMID 7649996.
- 5-oxo-12(S)-hydroxy-eicosa-(2E,8E,10E,14Z)-tetraenoyl-CoA + H2O -> 3(S),12(S)-dihydroxy-5-oxo-eicosa-(8E,10E,14Z)-trienoyl-CoA in the peroxisome. MAR01207 (EC 4.2.1.17), encoded by HADHA and EHHADH and ECI1 and ECI2. PMID 7649996.
- 3(S),12(S)-dihydroxy-5-oxo-eicosa-(8E,10E,14Z)-trienoyl-CoA + NAD+ -> 3,5-dioxo-12(S)-hydroxy-eicosa-(8E,10E,14Z)-trienoyl-CoA + H+ + NADH in the peroxisome. MAR01209 (EC 1.1.1.35, 1.1.1.211), encoded by ACAA1 and EHHADH and HSD17B4. PMID 7649996.
- 3,5-dioxo-12(S)-hydroxy-eicosa-(8E,10E,14Z)-trienoyl-CoA + CoA -> 3-oxo-10(S)-hydroxy-octadeca-(6E,8E,12Z)-trienoyl-CoA + acetyl-CoA in the peroxisome. MAR01211 (EC 2.3.1.16), encoded by ACAA1 and MYO5B. PMID 7649996.
- 3-oxo-10(S)-hydroxy-octadeca-(6E,8E,12Z)-trienoyl-CoA + H2O -> 3-oxo-10(S)-hydroxy-octadeca-(6E,8E,12Z)-trienoate + CoA + H+ in the peroxisome. MAR01213 (EC 3.1.2.2), encoded by ACOT7 or ACOT2 or BAAT or ACOT4 or ACOT1 or ACOT6. PMID 11673457.
- 20-COOH-10,11-dihydro-LTB4 + NADP+ -> 20-COOH-LTB4 + H+ + NADPH in the mitochondria. MAR01245 (EC 1.1.1.184), encoded by DHRS4 or CBR1 or CBR3. PMID 9862787, 8847485. Closed in the default model.
- 20-COOH-LTB4 + CoA + FAD + H2O + NAD+ -> 18-COOH-LTB4 + acetyl-CoA + FADH2 + H+ + NADH in the mitochondria. MAR01247, no gene assigned.
- 20-COOH-LTB4 + ATP + CoA <-> 20-CoA-20-oxo-LTB4 + AMP + PPi in the mitochondria. MAR01249 (EC 6.2.1.3), encoded by ACSL4 or ACSBG1 or ACSL3 or ACSBG2 or SLC27A2 or ACSL1 or ACSL6 or ACSL5 or MEIKIN. PMID 9784915.
- 20-CoA-20-oxo-LTB4 + O2 -> (18E)-20-oxo-20-CoA-LTB4 + H2O2 in the mitochondria. MAR01253 (EC 1.3.3.6), encoded by ACOX3 or ACOX1. PMID 12054595.
- (18E)-20-oxo-20-CoA-LTB4 + H2O -> 20-CoA-20-oxo-18r-hydroxy-LTB4 in the mitochondria. MAR01255 (EC 4.2.1.17), encoded by HADHA and EHHADH and ECHS1. PMID 12054595.
- 20-CoA-20-oxo-18r-hydroxy-LTB4 + NAD+ -> 18,20-dioxo-20-CoA-LTB4 + H+ + NADH in the mitochondria. MAR01257 (EC 1.1.1.35, 1.1.1.211), encoded by HSD17B10 and HADHA and HADH. PMID 12054595.
- 18,20-dioxo-20-CoA-LTB4 + CoA -> 18-CoA-18-oxo-dinor-LTB4 + acetyl-CoA in the mitochondria. MAR01259 (EC 2.3.1.16, 1.1.1.211), encoded by HADHA and HADHB and ACAA2. PMID 12054595.
- 18-CoA-18-oxo-dinor-LTB4 + H2O -> CoA + H+ + omega-carboxy-trinor-LTB4 in the mitochondria. MAR01261 (EC 3.1.2.2), encoded by ACOT7 or ACOT2 or BAAT or ACOT4 or ACOT1 or ACOT6. PMID 11673457.
- 20-COOH-10,11-dihydro-LTB4 + NADP+ -> 20-COOH-LTB4 + H+ + NADPH in the peroxisome. MAR01246 (EC 1.1.1.184), encoded by DHRS4 or CBR1 or CBR3. PMID 9862787, 8847485. Closed in the default model.
- 20-COOH-LTB4 + ATP + CoA <-> 20-CoA-20-oxo-LTB4 + AMP + PPi in the peroxisome. MAR01251 (EC 6.2.1.3), encoded by ACSL4 or ACSBG1 or ACSL3 or ACSBG2 or SLC27A2 or ACSL1 or ACSL6 or ACSL5 or MEIKIN. PMID 9784915.
- 20-CoA-20-oxo-LTB4 + O2 -> (18E)-20-oxo-20-CoA-LTB4 + H2O2 in the peroxisome. MAR01254 (EC 1.3.3.6), encoded by ACOX3 or ACOX1. PMID 12054595.
- (18E)-20-oxo-20-CoA-LTB4 + H2O -> 20-CoA-20-oxo-18r-hydroxy-LTB4 in the peroxisome. MAR01256 (EC 4.2.1.17), encoded by HADHA and EHHADH and ECI1 and ECI2. PMID 12054595.
- 20-CoA-20-oxo-18r-hydroxy-LTB4 + NAD+ -> 18,20-dioxo-20-CoA-LTB4 + H+ + NADH in the peroxisome. MAR01258 (EC 1.1.1.35, 1.1.1.211), encoded by ACAA1 and EHHADH and HSD17B4. PMID 12054595.
- 18,20-dioxo-20-CoA-LTB4 + CoA -> 18-CoA-18-oxo-dinor-LTB4 + acetyl-CoA in the peroxisome. MAR01260 (EC 2.3.1.16), encoded by ACAA1 and MYO5B. PMID 12054595.
- 18-CoA-18-oxo-dinor-LTB4 + H2O -> CoA + H+ + omega-carboxy-trinor-LTB4 in the peroxisome. MAR01262 (EC 3.1.2.2), encoded by ACOT7 or ACOT2 or BAAT or ACOT4 or ACOT1 or ACOT6. PMID 11673457.
- 20-COOH-LTB4 + ATP + CoA -> 20-CoA-20-oxo-LTB4 + AMP + PPi in the endoplasmic reticulum. MAR01250 (EC 6.2.1.3), encoded by ACSL4 or ACSBG1 or ACSL3 or ACSBG2 or SLC27A2 or ACSL1 or ACSL6 or ACSL5 or MEIKIN. PMID 9784915. Closed in the default model.
- 10,11-dihydro-LTB4-CoA + AMP + PPi -> 10,11-dihydro-LTB4 + ATP + CoA in the mitochondria. MAR01264 (EC 6.2.1.3), encoded by ACSL4 or ACSBG1 or ACSL3 or ACSBG2 or SLC27A2 or ACSL1 or ACSL6 or ACSL5 or MEIKIN. PMID 9784915. Closed in the default model.
- 10,11-dihydro-LTB4-CoA + AMP + PPi -> 10,11-dihydro-LTB4 + ATP + CoA in the endoplasmic reticulum. MAR01265 (EC 6.2.1.3), encoded by ACSL4 or ACSBG1 or ACSL3 or ACSBG2 or SLC27A2 or ACSL1 or ACSL6 or ACSL5 or MEIKIN. PMID 9784915. Closed in the default model.
- 10,11-dihydro-LTB4 + H+ + NADPH + O2 -> 20-OH-10,11-dihydro-LTB4 + H2O + NADP+ in the endoplasmic reticulum. MAR01235 (EC 1.14.13.30), encoded by CYP4F11 or CYP4F22 or CYP4F2 or CYP4F8 or CYP4F3. PMID 9862787, 8244977. Closed in the default model.
- 20-OH-10,11-dihydro-LTB4 + H+ + NADPH + O2 -> 10,11-dihydro-20-dihydroxy-LTB4 + H2O + NADP+ in the endoplasmic reticulum. MAR01237 (EC 1.14.13.30), encoded by CYP4F11 or CYP4F22 or CYP4F2 or CYP4F8 or CYP4F3. PMID 9862787, 8244977.
- 10,11-dihydro-20-dihydroxy-LTB4 + H+ + NADPH + O2 -> 10,11-dihydro-20-trihydroxy-LTB4 + H2O + NADP+ in the endoplasmic reticulum. MAR01239 (EC 1.14.13.30), encoded by CYP4F11 or CYP4F22 or CYP4F2 or CYP4F8 or CYP4F3. PMID 9862787, 8244977.
- 10,11-dihydro-LTB4-CoA + AMP + PPi -> 10,11-dihydro-LTB4 + ATP + CoA in the peroxisome. MAR01266 (EC 6.2.1.3), encoded by ACSL4 or ACSBG1 or ACSL3 or ACSBG2 or SLC27A2 or ACSL1 or ACSL6 or ACSL5 or MEIKIN. PMID 9784915. Closed in the default model.
- 10,11-dihydro-LTB4-CoA + O2 -> 5(S),12(R)-dihydroxy-eicosa-2,8-trans-6,14-cis-tetraenoyl-CoA + H2O2 in the mitochondria. MAR01270 (EC 1.3.3.6), encoded by ACOX3 or ACOX1. PMID 11368003, 9862787.
- 5(S),12(R)-dihydroxy-eicosa-2,8-trans-6,14-cis-tetraenoyl-CoA + H2O -> 3(S),5(S),12(R)-trihydroxy-eicosa-8-trans-6,14-cis-trienoyl-CoA in the mitochondria. MAR01272 (EC 4.2.1.17), encoded by HADHA and EHHADH and ECHS1. PMID 11368003, 9862787.
- 3(S),5(S),12(R)-trihydroxy-eicosa-8-trans-6,14-cis-trienoyl-CoA + NAD+ -> 3-oxo-5(S),12(R)-dihydroxy-eicosa-8-trans-6,14-cis-trienoyl-CoA + H+ + NADH in the mitochondria. MAR01274 (EC 1.1.1.35, 1.1.1.211), encoded by HSD17B10 and HADHA and HADH. PMID 11368003, 9862787.
- 3-oxo-5(S),12(R)-dihydroxy-eicosa-8-trans-6,14-cis-trienoyl-CoA + CoA -> 3(S),10(R)-OH-octadeca-6-trans-4,12-cis-trienoyl-CoA + acetyl-CoA in the mitochondria. MAR01276 (EC 2.3.1.16, 1.1.1.211), encoded by HADHA and HADHB and ACAA2. PMID 9862787, 11368003.
- 3(S),10(R)-OH-octadeca-6-trans-4,12-cis-trienoyl-CoA + H2O -> 3(S),10(R)-OH-octadeca-6-trans-4,12-cis-trienoate + CoA + H+ in the mitochondria. MAR01278 (EC 3.1.2.2), encoded by ACOT7 or ACOT2 or BAAT or ACOT4 or ACOT1 or ACOT6. PMID 11673457.
- 10,11-dihydro-LTB4-CoA + O2 -> 5(S),12(R)-dihydroxy-eicosa-2,8-trans-6,14-cis-tetraenoyl-CoA + H2O2 in the peroxisome. MAR01271 (EC 1.3.3.6), encoded by ACOX3 or ACOX1. PMID 11368003, 9862787.
- 5(S),12(R)-dihydroxy-eicosa-2,8-trans-6,14-cis-tetraenoyl-CoA + H2O -> 3(S),5(S),12(R)-trihydroxy-eicosa-8-trans-6,14-cis-trienoyl-CoA in the peroxisome. MAR01273 (EC 4.2.1.17), encoded by HADHA and EHHADH and ECI1 and ECI2. PMID 11368003, 9862787.
- 3(S),5(S),12(R)-trihydroxy-eicosa-8-trans-6,14-cis-trienoyl-CoA + NAD+ -> 3-oxo-5(S),12(R)-dihydroxy-eicosa-8-trans-6,14-cis-trienoyl-CoA + H+ + NADH in the peroxisome. MAR01275 (EC 1.1.1.35, 1.1.1.211), encoded by ACAA1 and EHHADH and HSD17B4. PMID 11368003, 9862787.
- 3-oxo-5(S),12(R)-dihydroxy-eicosa-8-trans-6,14-cis-trienoyl-CoA + CoA -> 3(S),10(R)-OH-octadeca-6-trans-4,12-cis-trienoyl-CoA + acetyl-CoA in the peroxisome. MAR01277 (EC 2.3.1.16), encoded by ACAA1 and MYO5B. PMID 9862787, 11368003.
- 3(S),10(R)-OH-octadeca-6-trans-4,12-cis-trienoyl-CoA + H2O -> 3(S),10(R)-OH-octadeca-6-trans-4,12-cis-trienoate + CoA + H+ in the peroxisome. MAR01279 (EC 3.1.2.2), encoded by ACOT7 or ACOT2 or BAAT or ACOT4 or ACOT1 or ACOT6. PMID 11673457.
- H+ + leukotriene E4 + NADPH + O2 -> 20-hydroxy-LTE4 + H2O + NADP+ in the peroxisome. MAR01287 (EC 1.14.13.34), no gene assigned. PMID 12054595.
- 20-hydroxy-LTE4 + NAD+ -> 20-oxo-LTE4 + H+ + NADH in the peroxisome. MAR01288 (EC 1.1.1.1), encoded by ADHFE1 or ADH6 or ADH1A or ADH7 or ADH1B or ADH5 or ADH4 or ADH1C. PMID 12054595.
- 20-oxo-LTE4 + H2O + NAD+ -> 20-COOH-LTE4 + 2 H+ + NADH in the peroxisome. MAR01289 (EC 1.2.1.3), encoded by ALDH3A2 or ALDH2 or ALDH1B1 or ALDH9A1 or ALDH7A1. PMID 12054595.
- 20-COOH-LTE4-CoA + AMP + PPi <-> 20-COOH-LTE4 + ATP + CoA in the peroxisome. MAR01290 (EC 6.2.1.3), encoded by ACSL4 or ACSBG1 or ACSL3 or ACSBG2 or SLC27A2 or ACSL1 or ACSL6 or ACSL5 or MEIKIN. PMID 9784915.
- 20-COOH-LTE4-CoA + O2 -> (18E)-20-oxo-20-CoA-LTE4 + H2O2 in the peroxisome. MAR01291 (EC 1.3.3.6), encoded by ACOX3 or ACOX1. PMID 12054595.
- (18E)-20-oxo-20-CoA-LTE4 + H2O -> 18(R)-hydroxy-20-oxo-20-CoA-LTE4 in the peroxisome. MAR01292 (EC 4.2.1.17), encoded by HADHA and EHHADH and ECI1 and ECI2. PMID 12054595.
- 18(R)-hydroxy-20-oxo-20-CoA-LTE4 + NAD+ -> 20-COOH-18-oxo-LTE4-CoA + H+ + NADH in the peroxisome. MAR01293 (EC 1.1.1.35, 1.1.1.211), encoded by ACAA1 and EHHADH and HSD17B4. PMID 12054595, 12054595.
- 20-COOH-18-oxo-LTE4-CoA + CoA -> acetyl-CoA + omega-COOH-dinor-LTE4-CoA in the peroxisome. MAR01294 (EC 2.3.1.16), encoded by ACAA1 and MYO5B. PMID 12054595.
- 18-COOH-LTE4 + CoA + H+ <-> H2O + omega-COOH-dinor-LTE4-CoA in the peroxisome. MAR01295 (EC 3.1.2.2), encoded by ACOT7 or ACOT2 or BAAT or ACOT4 or ACOT1 or ACOT6. PMID 11673457.
- O2 + omega-COOH-dinor-LTE4-CoA -> 18-COOH-(16E)-dinor-LTE5-CoA + H2O2 in the peroxisome. MAR01296 (EC 1.3.3.6), encoded by ACAA1 or ACOX3 or ACOX1 or ACOX2. PMID 12054595.
- 18-COOH-(15E)-dinor-LTE4-CoA + NADP+ <-> 18-COOH-(16E)-dinor-LTE5-CoA + H+ + NADPH in the peroxisome. MAR01297 (EC 1.3.1.34), encoded by DECR1 or DECR2. PMID 12054595.
- 16e-18-oxo-18-CoA-dinor-LTE4 <-> 18-COOH-(15E)-dinor-LTE4-CoA in the peroxisome. MAR01298 (EC 5.3.3.8), encoded by HADHA and EHHADH and ECI1 and ECI2. PMID 12054595.
- 16e-18-oxo-18-CoA-dinor-LTE4 + H2O -> 16(S)-hydroxy-18-oxo-18-CoA-LTE4 in the peroxisome. MAR01299 (EC 4.2.1.17), encoded by HADHA and EHHADH and ECI1 and ECI2. PMID 12054595.
- 16(S)-hydroxy-18-oxo-18-CoA-LTE4 + NAD+ -> 16,18-oxo-18-CoA-dinor-LTE4 + H+ + NADH in the peroxisome. MAR01300 (EC 1.1.1.35, 1.1.1.211), encoded by ACAA1 and EHHADH and HSD17B4. PMID 12054595, 12054595.
- 16e-18-oxo-18-CoA-dinor-LTE4 + CoA + H2O -> acetyl-CoA + 5 H+ + omega-COOH-tetranor-LTE3-CoA in the peroxisome. MAR01301 (EC 2.3.1.16), encoded by ACAA1 and MYO5B.
- 3 H+ + O2 + omega-COOH-tetranor-LTE3-CoA -> (13E)-tetranor-16-oxo-16-CoA-LTE4 + H2O2 in the peroxisome. MAR01303 (EC 1.3.3.6), encoded by ACOX3 or ACOX1.
- (13E)-tetranor-16-oxo-16-CoA-LTE4 + H2O -> (13E)-tetranor-16-carboxy-LTE4 + CoA + H+ in the peroxisome. MAR01304 (EC 3.1.2.2), encoded by ACOT7 or ACOT2 or BAAT or ACOT4 or ACOT1 or ACOT6. PMID 11673457.

Genes: LTA4H, RNPEP, LTC4S, GGT5, GGT1, GGTLC2, GGT7, GGT2P, GGTLC1, GGT6, DPEP1, DPEP3, DPEP2, ZDHHC6, HHAT, LPCAT2, NAT14, SH3GLB1, ZDHHC8, PNPLA3, NAA10, PORCN, ZDHHC15, PLA2G15, ZDHHC2, YKT6, NAT9, NAA40, LPCAT3, NAA50, NAA60, LPGAT1, MBOAT7, PLAAT2, NAT10, ZDHHC4, ESCO1, MBOAT2, NAT8, LIPT1, LPCAT1, ZDHHC7, ZDHHC5, ZDHHC1, ZDHHC12, ZDHHC3, ZDHHC19, NAT16, ZDHHC16, ESCO2, MBOAT1, LCLAT1, NAA20, ZDHHC24, ZDHHC14, ZDHHC21, LPCAT4, ZDHHC13, ZDHHC22, MBOAT4, ZDHHC20, DGAT2L6, ZDHHC23, SATL1, ZDHHC17, ZDHHC9, ZDHHC11, GLYATL3, ZDHHC18, ZDHHC11B, NAA80, ALOX5, ALOX12, HPGD, HSD17B14, HSD3B7, DHRS2, HTATIP2, RDH10, MDH1B, RDH12, CBR4, CTBP1, RDH13, BDH2, HSD11B1L, SDR9C7, SDR16C5, HSD11B2, SDR42E2, SDR42E1, WWOX, AKR1C1, ADH5, AKR1B10, HSD17B11, AKR1C4, HSD17B8, AKR1B15, RDH14, DHRS4, CBR1, CBR3, CYP4F11, CYP4F22, CYP4F2, CYP4F8, CYP4F3, MGST1, GSTO2, GSTP1, MGST2, GSTT2, GSTZ1, GSTT2B, GSTM1, GSTM5, GSTM3, MGST3, PTGES, GSTO1, HPGDS, GSTM4, GSTA4, GSTA3, GSTA5, GSTK1, GSTM2, GSTA1, GSTA2, ADHFE1, ADH6, ADH1A, ADH7, ADH1B, ADH4, ADH1C, ALDH3A2, ALDH2, ALDH1B1, ALDH9A1, ALDH7A1, CYP3A43, CYP2D6, CYP3A5, CYP2C18, CYP2E1, CYP2J2, CYP19A1, CYP1B1, CYP2C9, CYP2C8, CYP1A1, CYP1A2, CYP4B1, CYP2U1, CYP3A4, CYP3A7, CYP2S1, CYP4Z1, CYP4F12, CYP4X1, CYP2B6, CYP2F1, CYP2A13, CYP2A7, CYP2A6, CYP3A7-CYP3A51P, CYP2C19, ACSL4, ACSBG1, ACSL3, ACSBG2, SLC27A2, ACSL1, ACSL6, ACSL5, MEIKIN, ACOX3, ACOX1, HADHA, EHHADH, ECHS1, ECI1, ECI2, HSD17B10, HADH, ACAA1, HSD17B4, HADHB, ACAA2, MYO5B, ACOT7, ACOT2, BAAT, ACOT4, ACOT1, ACOT6, PTGR1, HSD17B12, TECRL, ACOX2, DECR1, DECR2, GGTLC3

Subsystem: Leukotriene metabolism